Tryptophan metabolism in Corynebacterium jeikeium
Subsystem of 38289.55 (emmamglass/PATHGENN), a genome-scale metabolic model of Corynebacterium jeikeium. It holds 8 reactions and 8 genes.
The model file names no subsystems; reactions are grouped by the subsystem or pathway that their identifiers have in BiGG, VMH, KEGG or MetaCyc, so a group may be only a fragment of its pathway.
The model names genes by KEGG entries, such as lagg:B0E33_10030. These are probably homologs, not this organism's own genes.

reaction | equation | compartment | EC | gene rule | PMID
Indole Acetamide Hydrolase | Indole-3-acetamide + H2O -> Indoleacetate + NH3 | cytosol | 3.5.1.4 | lagg:B0E33_10030 or coa:DR71_809 or coa:DR71_993 | -
Hydorogen-peroxide:hydrogen-peroxide oxidoreductase | 2 3-Hydroxyanthranilate + 4 O2 -> 2 O2- + Cinnavalininate + 2 H2O2 + 2 H+ | cytosol | 1.11.1.21, 1.11.1.6 | sge:DWG14_01693 or coa:DR71_1262 or rsa:RSal33209_0845 | -
2-Oxoadipate Dehydrogenase Complex | NAD + CoA + 2-Oxoadipate <-> Glutaryl-CoA + NADH + CO2 | cytosol | 1.2.4.2, 1.8.1.4, 2.3.1.61 | cgl:NCgl1084 | -
Aryl-formylamine amidohydrolase | 5-Hydroxy-N-formylkynurenine + H2O <-> 5-Hydroxykynurenine + Formate + H+ | cytosol | 3.5.1.9 | smu:SMU_1172c | -
Arylformamidase | N-Formylkynurenine + H2O <-> L-Kynurenine + Formate + H+ | cytosol | 3.5.1.9 | smu:SMU_1172c | -
N-Formylanthranilate amidohydrolase | Formylanthranilate + H2O <-> Formate + H+ + Anthranilate | cytosol | 3.5.1.9 | smu:SMU_1172c | -
L-Kynurenine hydrolase | L-Kynurenine + H2O -> L-Alanine + H+ + Anthranilate | cytosol | 3.7.1.3 | - | -
L-tryptophan:oxygen 2,3-oxidoreductase (decyclizing) | O2 + L-Tryptophan -> N-Formylkynurenine | cytosol | 1.13.11.11, 1.13.11.52 | - | -

Genes: lagg:B0E33_10030, coa:DR71_809, coa:DR71_993, sge:DWG14_01693, coa:DR71_1262, rsa:RSal33209_0845, cgl:NCgl1084, smu:SMU_1172c